A KEGG organism pathway
Organism: Pseudoxanthomonas suwonensis J1 (Prokaryotes > Bacteria > other Gammaproteobacteria > Pseudoxanthomonas)
Projected from a reference pathway through KEGG orthologs, so not all of it need apply to this organism.

Interactions and regulation (reference wiring, genes placed by orthology):
- Key: -> activation, -| inhibition, => induced expression, =| repressed expression, --- binding, -+- dissociation, ..> indirect effect, -/- lost interaction, ... state change.
- WQ53_13430 [ptsI] -> WQ53_13435 [ptsH] (phosphorylation)
- WQ53_13435 [ptsH] -> WQ53_13440 [manXa] (phosphorylation)
- WQ53_13440 [manXa] is linked to D-Mannose 6-phosphate (relation type not given)
- D-Mannose is linked to WQ53_13440 [manXa] (relation type not given)

Genes:
- WQ53_13430: phosphoenolpyruvate-protein phosphotransferase [K08483; EC 2.7.3.9]
- WQ53_13435: phosphocarrier protein HPr [K02784]
- WQ53_13440: PTS system fructose IIA component family protein [K02793; EC 2.7.1.191]

Name of this pathway: Phosphotransferase system (PTS) - Pseudoxanthomonas suwonensis J1
KEGG pathway psuw02060
Class: Environmental Information Processing > Membrane transport

The phosphoenolpyruvate (PEP)-dependent phosphotransferase system (PTS) is a major mechanism used by bacteria for uptake of carbohydrates, particularly hexoses, hexitols, and disaccharides, where the source of energy is from PEP. The PTS consists of two general components, enzyme I (EI) and histidine phosphocarrier protein (HPr), and of membrane-bound sugar specific permeases (enzymes II). Each enzyme II (EII) complex consists of one or two hydrophobic integral membrane domains (domains C and D) and two hydrophilic domains (domains A and B). EII complexes may exist as distinct proteins or as a single multidomain protein. The PTS catalyzes the uptake of carbohydrates and their conversion into their respective phosphoesters during transport. There are four successive phosphoryl transfers in the PTS. Initial autophosphorylation of EI, using PEP as a substrate, is followed by transfer of the phosphoryl group from EI to HPr. EIIA catalyzes the self-phosphoryl transfer from HPr after which the phosphoryl group is transferred to histidine or cysteine residues of EIIB. The sugar is transported through the membrane-bound EIIC and is phosphorylated by the appropriate sugar-specific EIIB.
